Riboflavin metabolism - Enterobacter sp. JJBC
KEGG pathway entj00740
Organism: Enterobacter sp. JJBC (Prokaryotes > Bacteria > Enterobacteria > Enterobacter)
Genes are placed on KEGG's reference pathway by orthology. The organism may not use every step.
Only part of this genome's gene assignments is listed here.
Class: Metabolism > Metabolism of cofactors and vitamins

## Riboflavin biosynthesis, plants and bacteria, GTP => riboflavin/FMN/FAD (module M00125, partly present)
1) GTP => 2,5-Diamino-6-(5-phospho-D-ribosylamino)pyrimidin-4(3H)-one. GTP + 4 H2O <=> Formate + 2,5-Diamino-6-(5-phospho-D-ribosylamino)pyrimidin-4(3H)-one + 2 Orthophosphate (R00425, EC 3.5.4.25). Catalysed by GTP cyclohydrolase II: ribA (RY075_12870).
2) 2,5-Diamino-6-(5-phospho-D-ribosylamino)pyrimidin-4(3H)-one => 5-Amino-6-(5'-phosphoribosylamino)uracil. 2,5-Diamino-6-(5-phospho-D-ribosylamino)pyrimidin-4(3H)-one + H2O <=> 5-Amino-6-(5'-phosphoribosylamino)uracil + Ammonia (R03459, EC 3.5.4.26). Catalysed by diaminohydroxyphosphoribosylaminopyrimidine deaminase / 5-amino-6-(5-phosphoribosylamino)uracil reductase: ribD (RY075_05385).
3) 5-Amino-6-(5'-phosphoribosylamino)uracil => 5-Amino-6-(5'-phospho-D-ribitylamino)uracil. 5-Amino-6-(5'-phospho-D-ribitylamino)uracil + NADP+ <=> 5-Amino-6-(5'-phosphoribosylamino)uracil + NADPH + H+ (R03458, EC 1.1.1.193). Catalysed by diaminohydroxyphosphoribosylaminopyrimidine deaminase / 5-amino-6-(5-phosphoribosylamino)uracil reductase: ribD.
4) 5-Amino-6-(5'-phospho-D-ribitylamino)uracil => 5-Amino-6-(1-D-ribitylamino)uracil. 5-Amino-6-(5'-phospho-D-ribitylamino)uracil + H2O <=> 5-Amino-6-(1-D-ribitylamino)uracil + Orthophosphate (R07280, EC 3.1.3.104). Catalysed by FMN hydrolase / 5-amino-6-(5-phospho-D-ribitylamino)uracil phosphatase: yigB (RY075_01010).
5) New starting compound: D-Ribulose 5-phosphate => L-3,4-Dihydroxybutan-2-one 4-phosphate. D-Ribulose 5-phosphate <=> L-3,4-Dihydroxybutan-2-one 4-phosphate + Formate (R07281, EC 4.1.99.12). Catalysed by 3,4-dihydroxy 2-butanone 4-phosphate synthase: ribB (RY075_19875).
6) 5-Amino-6-(1-D-ribitylamino)uracil + L-3,4-Dihydroxybutan-2-one 4-phosphate => 6,7-Dimethyl-8-(D-ribityl)lumazine. 5-Amino-6-(1-D-ribitylamino)uracil + L-3,4-Dihydroxybutan-2-one 4-phosphate <=> 6,7-Dimethyl-8-(D-ribityl)lumazine + 2 H2O + Orthophosphate (R04457, EC 2.5.1.78). Catalysed by 6,7-dimethyl-8-ribityllumazine synthase: ribE (RY075_05390).
7) 6,7-Dimethyl-8-(D-ribityl)lumazine => Riboflavin. Reaction R00066.
8) Riboflavin => FMN. Reaction R00549.
9) FMN => FAD. Reaction R00161.

## Further reactions
FMN => Riboflavin. FMN + H2O <=> Riboflavin + Orthophosphate (R00548, EC 3.1.3.102, 3.1.3.2). Catalysed by acid phosphatase (class B): aphA (RY075_01640); FMN hydrolase / 5-amino-6-(5-phospho-D-ribitylamino)uracil phosphatase: yigB.
Riboflavin => Reduced riboflavin. Reduced riboflavin + NADP+ <=> Riboflavin + NADPH + H+ (R05707, EC 1.5.1.41). Catalysed by NAD(P)H-flavin reductase: fre (RY075_01145).
FMN => Reduced FMN. Reduced FMN + NAD+ <=> FMN + NADH + H+ (R05705, EC 1.5.1.41). Catalysed by NAD(P)H-flavin reductase: fre.
Riboflavin => Reduced riboflavin. Reduced riboflavin + NAD+ <=> Riboflavin + NADH + H+ (R09750, EC 1.5.1.41). Catalysed by NAD(P)H-flavin reductase: fre.
Dimethylallyl diphosphate => Dimethylallyl phosphate. Dimethylallyl diphosphate + H2O <=> Dimethylallyl phosphate + Orthophosphate (R12896, EC 3.6.1.-). Catalysed by ADP-ribose diphosphatase: nudF (RY075_19825).
Prenol => Dimethylallyl phosphate. Prenol + ATP <=> Dimethylallyl phosphate + ADP (R12897, EC 2.7.1.-). Catalysed by hydroxyethylthiazole kinase: thiM (RY075_15220).
